Path2Models BMID000000141194: Ubiquinone and other terpenoid-quinone biosynthesis
Organism: Chlamydia trachomatis serovar L2 (strain 434/Bu / ATCC VR-902B)
13 reactions and 5 genes.
The model assigns no subsystems; reactions are grouped by the KEGG pathway of their KEGG reaction, so a group may be only a fragment of its pathway. Arrows are two-way because the pipeline did not curate directions.

1. 4-hydroxy-3-polyprenylbenzoate carboxy-lyase, EC 4.1.1.-
   H(+) + 4-Hydroxy-3-polyprenylbenzoate <=> CO(2) + 2-Polyprenylphenol  (intracellular)
   Genes: CTL0472

2. 3-octaprenyl-4-hydroxybenzoate carboxy-lyase, EC 4.1.1.-
   H(+) + 4-hydroxy-3-octaprenylbenzoate <=> CO(2) + 2-octaprenylphenol  (intracellular)
   Genes: CTL0472 or MetaCyc_GJU4_231_MONOMER

3. R04987, EC 1.14.13.-
   3-(all-trans-octaprenyl)benzene-1,2-diol + H2O + NADP(+) <=> H(+) + 2-octaprenylphenol + dioxygen + NADPH  (intracellular)

4. R06859, EC 2.1.1.163
   H(+) + Phylloquinone + S-adenosyl-L-homocysteine <=> S-adenosyl-L-methionine + demethylphylloquinone  (intracellular)
   Genes: CTL0687

5. S-adenosyl-L-methione:demethylmenaquinone methyltransferase, EC 2.1.1.163
   H(+) + S-adenosyl-L-homocysteine + Menaquinone <=> S-adenosyl-L-methionine + 2-Demethylmenaquinone  (intracellular)
   Genes: CTL0687

6. R08774, EC 2.1.1.201
   S-adenosyl-L-homocysteine + 2-Polyprenyl-3-methyl-6-methoxy-1,4-benzoquinone <=> S-adenosyl-L-methionine + 2-Polyprenyl-6-methoxy-1,4-benzoquinone  (intracellular)
   Genes: CTL0687

7. methyltransferase, EC 2.1.1.163, 2.1.1.201
   H(+) + S-adenosyl-L-homocysteine + 2-Octaprenyl-3-methyl-6-methoxy-1,4-benzoquinone <=> S-adenosyl-L-methionine + 6-methoxy-2-octaprenyl-1,4-benzoquinone  (intracellular)
   Genes: CTL0687

8. S-adenosyl-L-methionine:3-(all-trans-octaprenyl)benzene-1,2-diol 2-O-methyltransferase, EC 2.1.1.222, 2.1.1.64
   H(+) + 2-methoxy-6-(all-trans-octaprenyl)phenol + S-adenosyl-L-homocysteine <=> S-adenosyl-L-methionine + 3-(all-trans-octaprenyl)benzene-1,2-diol  (intracellular)

9. L-tyrosine:2-oxoglutarate aminotransferase, EC 2.6.1.1, 2.6.1.5, 2.6.1.57, 2.6.1.9
   2-oxoglutarate + L-tyrosine zwitterion <=> 3-(4-hydroxyphenyl)pyruvate + L-glutamate  (intracellular)
   Genes: CTL0005

10. Polyisopentenylpyrolinate:4-hydroxybenzoate nonaprenyltransferase, EC 2.5.1.-, 2.5.1.39
   H(+) + diphosphate(3-) + 4-Hydroxy-3-polyprenylbenzoate <=> 4-hydroxybenzoate + all-trans-Polyprenyl diphosphate  (intracellular)
   Genes: CTL0471

11. all-trans-octaprenyl-diphosphate:4-hydroxybenzoate 3-octaprenyltransferase, EC 2.5.1.-, 2.5.1.39
   4-hydroxybenzoate + all-trans-Octaprenyl diphosphate <=> diphosphate(3-) + 4-hydroxy-3-octaprenylbenzoate  (intracellular)
   Genes: CTL0471

12. R05616, EC 2.5.1.-, 2.5.1.39
   all-trans-Hexaprenyl diphosphate + 4-hydroxybenzoate <=> diphosphate(3-) + 3-hexaprenyl-4-hydroxybenzoate  (intracellular)

13. solanesyl-diphosphate:4-hydroxybenzoate nonaprenyltransferase, EC 2.5.1.39
   H(+) + diphosphate(3-) + nonaprenyl-4-hydroxybenzoate <=> 4-hydroxybenzoate + Solanesyl diphosphate  (intracellular)